# Phenylalanine metabolism - Fusobacterium vincentii 3_1_27
KEGG pathway fnt00360
Organism: Fusobacterium vincentii 3_1_27 (Prokaryotes > Bacteria > Fusobacteriota > Fusobacterium)
Derived from the reference map by orthology, which does not show that the pathway is active here.
Only part of this genome's gene assignments is listed here.
Class: Metabolism > Amino acid metabolism

Reactions:
  (3S)-3-Hydroxyadipyl-CoA => 3-Oxoadipyl-CoA. (3S)-3-Hydroxyadipyl-CoA + NAD+ <=> 3-Oxoadipyl-CoA + NADH + H+ (R06941, EC 1.1.1.157). Catalysed by 3-hydroxybutyryl-CoA dehydrogenase: HMPREF0405_00755.
  Phenylpyruvate <=> L-Phenylalanine. L-Phenylalanine + 2-Oxoglutarate <=> Phenylpyruvate + L-Glutamate (R00694, EC 2.6.1.1, 2.6.1.57). Catalysed by aspartate aminotransferase: HMPREF0405_00639; aromatic-amino-acid transaminase: HMPREF0405_00379.
